blankName (saracardoso/Metabolic_Models): Transport reactions (part 13 of 20)
Organism: Homo sapiens
4034 reactions and 586 genes.

reaction | equation | compartment | EC | gene rule | PMID
MAR09716 | deoxycholoyl-CoA [endoplasmic reticulum] → deoxycholoyl-CoA [cytosol] | several | - | - | - Closed in the default model.
MAR09724 | phosphatidate-LD-PC pool [endoplasmic reticulum] → phosphatidate-LD-PC pool [cytosol] | several | - | - | - Closed in the default model.
MAR09732 | glycophosphatidylinositol-(GPI)-anchored-protein-precursor [endoplasmic reticulum] ⇌ glycophosphatidylinositol-(GPI)-anchored-protein-precursor [cytosol] | several | - | - | -
MAR09731 | glycophosphatidylinositol-(GPI)-anchored-protein-precursor [cytosol] ⇌ glycophosphatidylinositol-(GPI)-anchored-protein-precursor [extracellular] | several | - | - | -
10-Formyltetrahydrofolate Mitochondrial Transport via Diffusion | 10-formyl-THF [cytosol] ⇌ 10-formyl-THF [mitochondria] | several | - | - | 11375437
5-Hydroxy-L-Tryptophan Secretion via Secretory Vesicle (ATP Driven) | 5-hydroxy-L-tryptophan [cytosol] + ATP [cytosol] + H2O [cytosol] → 5-hydroxy-L-tryptophan [extracellular] + ADP [cytosol] + H+ [cytosol] + Pi [cytosol] | several | 1.13.11.52 | SLC18A1 or SLC18A2 | 12827358, 15383652 Closed in the default model.
Cholesterol Precursor Intracellular Transport | provitamin D3 [endoplasmic reticulum] ⇌ provitamin D3 [cytosol] | several | - | - | -
Transport of Cholesta-5, 7-Dien-3Beta-Ol, Active Transport | ATP [cytosol] + H2O [cytosol] + provitamin D3 [cytosol] → ADP [cytosol] + H+ [cytosol] + Pi [cytosol] + provitamin D3 [extracellular] | several | 3.1.1.4 | - | - Closed in the default model.
Transport of Cholesta-5, 7-Dien-3Beta-Ol, Diffusion | provitamin D3 [cytosol] ⇌ provitamin D3 [extracellular] | several | 3.1.1.4 | - | -
Acetyl Coenzyme A Transport | acetyl-CoA [cytosol] ⇌ acetyl-CoA [endoplasmic reticulum] | several | - | SLC33A1 | -
Fatty Acid Intracellular Transport | (7Z,10Z,13Z,16Z)-docosatetraenoyl-CoA [cytosol] ⇌ (7Z,10Z,13Z,16Z)-docosatetraenoyl-CoA [peroxisome] | several | - | - | -
Adrenaline Secretion via Secretory Vesicle (ATP Driven) | adrenaline [cytosol] + ATP [cytosol] + H2O [cytosol] → ADP [cytosol] + adrenaline [extracellular] + H+ [cytosol] + Pi [cytosol] | several | - | SLC18A1 or SLC18A2 | 12827358, 15383652 Closed in the default model.
V-Type ATPase, H+ Transporting, Lysosomal | ATP [cytosol] + H2O [cytosol] → ADP [cytosol] + H+ [lysosome] + Pi [cytosol] | several | 3.6.3.14 | ((ATP6V0A4 and ATP6V0E1 and ATP6V0B and ATP6V0D2 and ATP6V0C) or (ATP6V0E1 and ATP6V0B and ATP6V0D2 and ATP6V0A2 and ATP6V0C) or (ATP6V0A4 and ATP6V0E1 and ATP6V0B and ATP6V0D1 and ATP6V0C) or (ATP6V0A1 and ATP6V0E1 and ATP6V0B and ATP6V0D2 and ATP6V0C) or (ATP6V0A1 and ATP6V0E1 and ATP6V0B and ATP6V0D1 and ATP6V0C) or (TCIRG1 and ATP6V0E1 and ATP6V0B and ATP6V0D1 and ATP6V0C) or (ATP6V0E1 and ATP6V0B and ATP6V0D1 and ATP6V0A2 and ATP6V0C) or (TCIRG1 and ATP6V0E1 and ATP6V0B and ATP6V0D2 and ATP6V0C)) and ((ATP6V1H and ATP6V1D and ATP6V1A and ATP6V1F and ATP6V1G1 and ATP6V1B2 and ATP6V1C1 and ATP6V1E2) or (ATP6V1H and ATP6V1D and ATP6V1A and ATP6V1B1 and ATP6V1F and ATP6V1G1 and ATP6V1C1 and ATP6V1E2) or (ATP6V1H and ATP6V1D and ATP6V1A and ATP6V1F and ATP6V1G1 and ATP6V1C2 and ATP6V1B2 and ATP6V1E2) or (ATP6V1H and ATP6V1D and ATP6V1A and ATP6V1F and ATP6V1E1 and ATP6V1G1 and ATP6V1B2 and ATP6V1C1) or (ATP6V1H and ATP6V1D and ATP6V1A and ATP6V1B1 and ATP6V1F and ATP6V1E1 and ATP6V1G1 and ATP6V1C1) or (ATP6V1H and ATP6V1D and ATP6V1A and ATP6V1F and ATP6V1B2 and ATP6V1C1 and ATP6V1G2 and ATP6V1E2) or (ATP6V1H and ATP6V1D and ATP6V1A and ATP6V1F and ATP6V1C2 and ATP6V1B2 and ATP6V1G2 and ATP6V1E2) or (ATP6V1H and ATP6V1D and ATP6V1A and ATP6V1F and ATP6V1E1 and ATP6V1B2 and ATP6V1C1 and ATP6V1G2) or (ATP6V1H and ATP6V1D and ATP6V1A and ATP6V1B1 and ATP6V1F and ATP6V1E1 and ATP6V1G3 and ATP6V1C1) or (ATP6V1H and ATP6V1D and ATP6V1A and ATP6V1F and ATP6V1C2 and ATP6V1B2 and ATP6V1G3 and ATP6V1E2) or (ATP6V1H and ATP6V1D and ATP6V1A and ATP6V1B1 and ATP6V1F and ATP6V1E1 and ATP6V1C2 and ATP6V1G2) or (ATP6V1H and ATP6V1D and ATP6V1A and ATP6V1B1 and ATP6V1F and ATP6V1C2 and ATP6V1G2 and ATP6V1E2) or (ATP6V1H and ATP6V1D and ATP6V1A and ATP6V1B1 and ATP6V1F and ATP6V1E1 and ATP6V1C1 and ATP6V1G2) or (ATP6V1H and ATP6V1D and ATP6V1A and ATP6V1F and ATP6V1B2 and ATP6V1G3 and ATP6V1C1 and ATP6V1E2) or (ATP6V1H and ATP6V1D and ATP6V1A and ATP6V1F and ATP6V1E1 and ATP6V1B2 and ATP6V1G3 and ATP6V1C1) or (ATP6V1H and ATP6V1D and ATP6V1A and ATP6V1B1 and ATP6V1F and ATP6V1C1 and ATP6V1G2 and ATP6V1E2) or (ATP6V1H and ATP6V1D and ATP6V1A and ATP6V1B1 and ATP6V1F and ATP6V1G3 and ATP6V1C1 and ATP6V1E2) or (ATP6V1H and ATP6V1D and ATP6V1A and ATP6V1F and ATP6V1E1 and ATP6V1C2 and ATP6V1B2 and ATP6V1G3) or (ATP6V1H and ATP6V1D and ATP6V1A and ATP6V1F and ATP6V1E1 and ATP6V1C2 and ATP6V1B2 and ATP6V1G2) or (ATP6V1H and ATP6V1D and ATP6V1A and ATP6V1B1 and ATP6V1F and ATP6V1E1 and ATP6V1C2 and ATP6V1G3) or (ATP6V1H and ATP6V1D and ATP6V1A and ATP6V1B1 and ATP6V1F and ATP6V1C2 and ATP6V1G3 and ATP6V1E2) or (ATP6V1H and ATP6V1D and ATP6V1A and ATP6V1B1 and ATP6V1F and ATP6V1G1 and ATP6V1C2 and ATP6V1E2) or (ATP6V1H and ATP6V1D and ATP6V1A and ATP6V1B1 and ATP6V1F and ATP6V1E1 and ATP6V1G1 and ATP6V1C2) or (ATP6V1H and ATP6V1D and ATP6V1A and ATP6V1F and ATP6V1E1 and ATP6V1G1 and ATP6V1C2 and ATP6V1B2)) | 10224039, 12628346
Benzoate Transport (Diffusion) | benzoate [extracellular] ⇌ benzoate [cytosol] | several | 3.5.1.6 | - | -
Benzene Transporter, Endoplasmic Reticulum | benzoate [cytosol] ⇌ benzoate [endoplasmic reticulum] | several | - | - | -
Intracellular Transport of Benzoate | benzoate [cytosol] → benzoate [mitochondria] | several | - | - | - Closed in the default model.
Intracellular Transport | CDP-diacylglycerol-LD-PI pool [cytosol] → CDP-diacylglycerol-LD-PI pool [mitochondria] | several | 1.1.1.197 | - | - Closed in the default model.
Fatty Acid Intracellular Transport | (7Z,10Z,13Z,16Z,19Z)-docosapentaenoyl-CoA [cytosol] → (7Z,10Z,13Z,16Z,19Z)-docosapentaenoyl-CoA [peroxisome] | several | - | - | - Closed in the default model.
Crmp Hs Transport | ceramide-1P pool [cytosol] → ceramide-1P pool [extracellular] | several | 2.7.7.15 | - | 15585321 Closed in the default model.
Carnitine Transport Peroxisome to Mitochondria | 4,8-dimethylnonanoylcarnitine [peroxisome] ⇌ 4,8-dimethylnonanoylcarnitine [mitochondria] | several | - | - | 12814641, 15464416
Bile Acid Intracellular Transport | glycochenodeoxycholate [peroxisome] ⇌ glycochenodeoxycholate [cytosol] | several | 1.14.19.1 | - | -
MAR01859 | glycochenodeoxycholate [cytosol] + lepidimoide [cytosol] → glycochenodeoxycholate [extracellular] + lepidimoide [extracellular] | several | - | - | - Closed in the default model.
Bile Acid Intracellular Transport | glycochenodeoxycholate [extracellular] ⇌ glycochenodeoxycholate [cytosol] | several | 1.14.19.1 | - | -
Dihydrofolate Reversible Mitochondrial Transport | dihydrofolate [cytosol] ⇌ dihydrofolate [mitochondria] | several | 2.8.2.2 | - | 11375437
Lipid, Flip-Flop Intracellular Transport | farnesyl-PP [peroxisome] → farnesyl-PP [cytosol] | several | 6.3.2.17 | - | 12840657 Closed in the default model.
Transport of Farnesyl Diphosphate into the Endoplasmic Reticulum | farnesyl-PP [cytosol] ⇌ farnesyl-PP [endoplasmic reticulum] | several | - | - | -
Lipid, Flip-Flop Intracellular Transport | farnesyl-PP [peroxisome] ⇌ farnesyl-PP [endoplasmic reticulum] | several | 6.3.2.17 | - | 12121718, 12840657, 14713247
Blood Group Intracellular Transport | Ley Glycolipid [extracellular] → Ley Glycolipid [cytosol] | several | - | - | - Closed in the default model.
Blood Group Intracellular Transport | Ley Glycolipid [Golgi apparatus] → Ley Glycolipid [cytosol] | several | - | - | - Closed in the default model.
Blood Group Intracellular Transport | Leb Glycolipid [extracellular] ⇌ Leb Glycolipid [cytosol] | several | - | - | -
Blood Group Intracellular Transport | Leb Glycolipid [Golgi apparatus] ⇌ Leb Glycolipid [cytosol] | several | 3.2.1.51 | - | -
Transport of Galactosyl Glucosyl Ceramide | Galactosyl Glucosyl Ceramide [cytosol] ⇌ Galactosyl Glucosyl Ceramide [Golgi apparatus] | several | 3.2.1.23 | - | -
Transport of Galactosyl Glucosyl Ceramide | Galactosyl Glucosyl Ceramide [cytosol] ⇌ Galactosyl Glucosyl Ceramide [lysosome] | several | 3.2.1.23 | - | -
Bile Acid Intracellular Transport | glycocholate [peroxisome] → glycocholate [cytosol] | several | - | - | - Closed in the default model.
MAR01852 | glycocholate [cytosol] + lepidimoide [cytosol] → glycocholate [extracellular] + lepidimoide [extracellular] | several | - | SLC10A1 | 15975683 Closed in the default model.
MAR08879 | glycocholate [extracellular] + HCO3- [cytosol] → glycocholate [cytosol] + HCO3- [extracellular] | several | - | SLCO1A2 or SLCO1B3 or SLCO1B1 | - Closed in the default model.
Bile Acid Intracellular Transport | glycocholate [extracellular] → glycocholate [cytosol] | several | 2.4.1.88 | - | - Closed in the default model.
Transport of Guanosine-5'-Diphosphate | GDP [cytosol] ⇌ GDP [Golgi apparatus] | several | 2.1.2.10 | - | -
Secretion of L-Glycerate | (S)-Glycerate [cytosol] → (S)-Glycerate [extracellular] | several | 1.2.3.5 | - | 9604805
Transport of Trans-Hexadec-2-Enoyl Coenzyme A | (2E)-hexadecenoyl-CoA [cytosol] → (2E)-hexadecenoyl-CoA [peroxisome] | several | - | - | - Closed in the default model.
H+/K+ Gastric/Non-Gastric P-ATPase And ABC ATPase | ATP [cytosol] + H2O [cytosol] + K+ [extracellular] → ADP [cytosol] + H+ [extracellular] + K+ [cytosol] + Pi [cytosol] | several | 3.6.3.10 | ATP4A and ATP4B | 2160952, 7900835 Closed in the default model.
Hydroxymethylglutaryl Coenzyme A Reversible Peroxisomal Transport | HMG-CoA [cytosol] → HMG-CoA [peroxisome] | several | - | - | 14713247 Closed in the default model.
H Transporter, Endoplasmic Reticulum | H+ [cytosol] → H+ [endoplasmic reticulum] | several | - | - | - Closed in the default model.
H Transporter, Peroxisome | H+ [cytosol] → H+ [peroxisome] | several | - | - | - Closed in the default model.
Lactose Transport from Golgi to Extracellular (Via Vesicle) | lactose [Golgi apparatus] → lactose [extracellular] | several | 1.14.13.9 | - | -
Transport of Lipoate  via Sodium Symport | ATP [cytosol] + H2O [cytosol] + lipoic acid [extracellular] + Na+ [extracellular] → ADP [cytosol] + H+ [cytosol] + lipoic acid [cytosol] + Na+ [cytosol] + Pi [cytosol] | several | - | SLC5A6 | 10329687, 10334869, 12646417, 15561972, 9516450
Lysophosphatidylcholine Transport | 2-lysolecithin pool [extracellular] → 2-lysolecithin pool [cytosol] | several | - | - | 9430701 Closed in the default model.
Monoacylglycerol 2 Transport | 1-acylglycerol-3P pool [extracellular] ⇌ 1-acylglycerol-3P pool [cytosol] | several | 1.2.1.5 | - | 10344773
Sodium Transport (Uniport) | Na+ [extracellular] ⇌ Na+ [cytosol] | several | - | SLC5A1 or SLC5A5 or SLC5A3 | 10893432, 11024018, 11034615, 12679487, 12748858, 1372904, 15546855, 2490366, 7537337, 7789985, 8063771, 8559252, 8806637, 9341168
Sodium/Ammonium Proton Antiporter | Na+ [cytosol] + NH4+ [extracellular] → Na+ [extracellular] + NH4+ [cytosol] | several | - | SLC9A3 or SLC9A1 or SLC9A2 | 10444453, 12845533, 2536298, 2581505, 7631746, 8199403, 8595899 Closed in the default model.
Transport of Ammonium ion via Proton Antiport | H+ [extracellular] + NH4+ [cytosol] → H+ [cytosol] + NH4+ [extracellular] | several | 2.7.4.6 | RHAG or RHBG | 10444453, 11024028, 12920597, 1417776, 14966114, 15284342, 8595899 Closed in the default model.
Fatty Acid Intracellular Transport | octanoyl-CoA [cytosol] ⇌ octanoyl-CoA [peroxisome] | several | - | - | -
Oxalate Transport Out of Peroxisome | oxalate [peroxisome] → oxalate [cytosol] | several | 4.1.1.23 | - | 15240345 Closed in the default model.
Phosphatidate Transport, Nuclear | phosphatidate-LD-TAG pool [cytosol] ⇌ phosphatidate-LD-TAG pool [nucleus] | several | - | - | -
Phosphatidylcholine Flippase | ATP [cytosol] + H2O [cytosol] + PC-LD pool [mitochondria] → ADP [cytosol] + H+ [cytosol] + PC-LD pool [cytosol] + Pi [cytosol] | several | 3.6.3.1 | ATP10A | 10856717, 11353404 Closed in the default model.
MAR00476 | ATP [cytosol] + H2O [cytosol] + PC-LD pool [cytosol] → ADP [cytosol] + H+ [cytosol] + PC-LD pool [extracellular] + Pi [cytosol] | several | - | ABCB4 or ABCA1 | 16858612 Closed in the default model.
MAR00734 | PC-LD pool [cytosol] ⇌ PC-LD pool [Golgi apparatus] | several | - | - | -
Transport of Phosphatidylcholine | PC-LD pool [cytosol] → PC-LD pool [extracellular] | several | - | - | -
Phosphatidylcholine Scramblase | PC-LD pool [cytosol] ⇌ PC-LD pool [nucleus] | several | - | - | -
Fatty Acid Transport via Diffusion | Phytanate [extracellular] ⇌ Phytanate [cytosol] | several | 1.14.99.1 | - | -
Phosphate Transport, Endoplasmic Reticulum | Pi [endoplasmic reticulum] ⇌ Pi [cytosol] | several | - | SLC37A4 | 11879177
Phosphate Transporter, Peroxisome | Pi [cytosol] ⇌ Pi [peroxisome] | several | 2.4.1.198 | - | -
Transport of Pristanal, Peroxisomal | 2(S)-pristanal [peroxisome] ⇌ 2(S)-pristanal [cytosol] | several | - | - | -
Transport of Pristanic Acid, Peroxisomal | pristanic acid [peroxisome] → pristanic acid [cytosol] | several | 1.13.11.27 | - | - Closed in the default model.
Transport (ATP-Dependent) into Extracellular Space | ATP [cytosol] + H2O [cytosol] + pristanic acid [cytosol] → ADP [cytosol] + H+ [cytosol] + Pi [cytosol] + pristanic acid [extracellular] | several | - | - | 9831619, 5555776, 23104810
Fatty Acid Retinol Efflux | retinyl-ester [cytosol] → retinyl-ester [extracellular] | several | - | - | 1503811
Fatty Acid Retinol Efflux (9-Cis) | Fatty Acid 9-Cis-Retinol [cytosol] → Fatty Acid 9-Cis-Retinol [extracellular] | several | - | - | 1503811 Closed in the default model.
Ser/Thr Transport (from Golgi to Lysosome) | Protein-Linked Serine Or Threonine Residue (O-Glycosylation Site) [Golgi apparatus] ⇌ Protein-Linked Serine Or Threonine Residue (O-Glycosylation Site) [lysosome] | several | - | - | 10811962, 11161786
Bile Acid Intracellular Transport | taurochenodeoxycholate [peroxisome] → taurochenodeoxycholate [cytosol] | several | - | - | - Closed in the default model.
Thiamine Monophosphate Transport in via Anion Antiport | H2O [cytosol] + thiamin-P [extracellular] → H2O [extracellular] + thiamin-P [cytosol] | several | - | SLC19A1 | 10542220, 14770311 Closed in the default model.
Thiamine Diphosphate Transport in via Anion Antiport, Mitochondria | 2 H2O [mitochondria] + thiamin-PP [cytosol] → 2 H2O [cytosol] + thiamin-PP [mitochondria] | several | - | - | 12014993 Closed in the default model.
Thiamine Triphosphate Transport in via Anion Antiport | 3 H2O [extracellular] + thiamin-PPP [cytosol] → 3 H2O [cytosol] + thiamin-PPP [extracellular] | several | - | SLC19A1 | 10542220, 14770311 Closed in the default model.
Fatty Acid Intracellular Transport | (5Z,8Z,11Z,14Z,17Z)-eicosapentaenoyl-CoA [cytosol] → (5Z,8Z,11Z,14Z,17Z)-eicosapentaenoyl-CoA [peroxisome] | several | - | - | - Closed in the default model.
27 Hydroxy Cholesterol Transport | 26-hydroxycholesterol [endoplasmic reticulum] ⇌ 26-hydroxycholesterol [mitochondria] | several | - | - | -
Transport of 26-Hydroxycholesterol, Intracellular | 26-hydroxycholesterol [mitochondria] ⇌ 26-hydroxycholesterol [cytosol] | several | - | - | -
Transport of 26-Hydroxycholesterol, Extracellular Space, within Lipoproteins | 26-hydroxycholesterol [cytosol] → 26-hydroxycholesterol [extracellular] | several | - | - | 10998465
24 Trihydroxy Cholesterol Transport | cholest-5-ene-3beta,7alpha,24(S)-triol [endoplasmic reticulum] ⇌ cholest-5-ene-3beta,7alpha,24(S)-triol [cytosol] | several | 6.2.1.7 | - | -
24 Trihydroxy Cholesterol Transport | cholest-5-ene-3beta,7alpha,24(S)-triol [cytosol] → cholest-5-ene-3beta,7alpha,24(S)-triol [extracellular] | several | 6.2.1.7 | - | - Closed in the default model.
25 Trihydroxy Cholesterol Transport | cholest-5-ene-3beta,7alpha,25-triol [endoplasmic reticulum] ⇌ cholest-5-ene-3beta,7alpha,25-triol [cytosol] | several | 6.2.1.7 | - | -
25 Trihydroxy Cholesterol Transport | cholest-5-ene-3beta,7alpha,25-triol [cytosol] ⇌ cholest-5-ene-3beta,7alpha,25-triol [extracellular] | several | 6.2.1.7 | - | -
27 Trihydroxy Cholesterol Transport | cholest-5-ene-3beta,7alpha,27-triol [endoplasmic reticulum] ⇌ cholest-5-ene-3beta,7alpha,27-triol [cytosol] | several | - | - | -
27 Trihydroxy Cholesterol Transport | cholest-5-ene-3beta,7alpha,27-triol [cytosol] → cholest-5-ene-3beta,7alpha,27-triol [extracellular] | several | - | - | - Closed in the default model.
Transport Reaction | arachidonate [lysosome] → arachidonate [endoplasmic reticulum] | several | - | - | 11023036, 12739169, 12856180, 12883891, 1554704, 18021224, 4553030, 793184, 8725559, 8781017 Closed in the default model.
Transport Reaction | palmitate [lysosome] → palmitate [endoplasmic reticulum] | several | - | - | 11023036, 12739169, 12856180, 12883891, 1554704, 18021224, 4553030, 793184, 8725559, 8781017 Closed in the default model.
Solute Carrier Family 27 (Fatty Acid Transporter), Member 5 Tcdb:4.C.1.1.5 Tcdb:4.C.1.1.8 | stearidonic acid [lysosome] → stearidonic acid [endoplasmic reticulum] | several | - | SLC27A5 | 11023036, 12739169, 12856180, 12883891, 1554704, 18021224, 4553030, 793184, 8725559, 8781017 Closed in the default model.
Vesicular Transport | linoleate [lysosome] → linoleate [endoplasmic reticulum] | several | - | - | 11023036, 12739169, 12856180, 12883891, 1554704, 18021224, 4553030, 793184, 8725559, 8781017 Closed in the default model.
Postulated Transport Reaction | choloyl-CoA [endoplasmic reticulum] → choloyl-CoA [cytosol] | several | - | - | 10884298, 6469982 Closed in the default model.
MAR01656 | choloyl-CoA [cytosol] ⇌ choloyl-CoA [peroxisome] | several | - | - | 10884298, 6469982
MAR07758 | choloyl-CoA [cytosol] + H+ [inner mitochondria] → choloyl-CoA [mitochondria] + H+ [mitochondria] | several | - | DBI | -
Postulated Transport Reaction | 25(R)DHCA-CoA [endoplasmic reticulum] + ATP [endoplasmic reticulum] + H2O [endoplasmic reticulum] → 25(R)DHCA-CoA [peroxisome] + ADP [endoplasmic reticulum] + H+ [endoplasmic reticulum] + Pi [endoplasmic reticulum] | several | - | - | 12543708, 17034878 Closed in the default model.
Vesicular Transport | ATP [peroxisome] + H2O [peroxisome] + taurocholate [peroxisome] → ADP [peroxisome] + H+ [peroxisome] + Pi [peroxisome] + taurocholate [extracellular] | several | - | - | 12663868, 14716480, 15209530, 15297262, 1599411, 17416343, 9068608 Closed in the default model.
Vesicular Transport | ATP [peroxisome] + H2O [peroxisome] + taurochenodeoxycholate [peroxisome] → ADP [peroxisome] + H+ [peroxisome] + Pi [peroxisome] + taurochenodeoxycholate [extracellular] | several | - | - | 15297262, 17416343
Vesicular Transport | gamma-linolenate [lysosome] → gamma-linolenate [endoplasmic reticulum] | several | 3.1.1.13 | - | 11023036, 12739169, 12856180, 12883891, 1554704, 18021224, 4553030, 793184, 8725559, 8781017 Closed in the default model.
Vesicular Transport | oleate [lysosome] → oleate [endoplasmic reticulum] | several | 3.1.1.13 | - | 11023036, 12739169, 12856180, 12883891, 1554704, 18021224, 4553030, 793184, 8725559, 8781017 Closed in the default model.
Vesicular Transport | palmitolate [lysosome] → palmitolate [endoplasmic reticulum] | several | 3.1.1.13 | - | 11023036, 12739169, 12856180, 12883891, 1554704, 18021224, 4553030, 793184, 8725559, 8781017 Closed in the default model.
Vesicular Transport | linolenate [lysosome] → linolenate [endoplasmic reticulum] | several | - | - | 11023036, 12739169, 12856180, 12883891, 1554704, 18021224, 4553030, 793184, 8725559, 8781017 Closed in the default model.
Vesicular Transport | dihomo-gamma-linolenate [lysosome] → dihomo-gamma-linolenate [endoplasmic reticulum] | several | - | - | 11023036, 12739169, 12856180, 12883891, 1554704, 18021224, 4553030, 793184, 8725559, 8781017 Closed in the default model.
Free Diffusion | formaldehyde [extracellular] ⇌ formaldehyde [cytosol] | several | 4.2.1.1 | - | 10938543, 11493685, 12713833, 12747791, 14640555, 17259996, 17504134, 17826101, 7011879, 7672338
MAR08532 | formaldehyde [cytosol] ⇌ formaldehyde [mitochondria] | several | - | - | -
MAR03867 | formaldehyde [cytosol] → formaldehyde [peroxisome] | several | - | - | - Closed in the default model.
MAR08531 | formaldehyde [cytosol] → formaldehyde [lysosome] | several | - | - | - Closed in the default model.
Facilitated Diffusion | Pi [cytosol] → Pi [extracellular] | several | 4.2.1.1 | - | 10938543, 11493685, 12713833, 12747791, 14640555, 17259996, 17504134, 17826101, 7011879, 7672338 Closed in the default model.
Postulated Transport Reaction | palmitoleoyl-CoA [cytosol] ⇌ palmitoleoyl-CoA [mitochondria] | several | 2.3.1.86 | - | -
Utilized Transport | gamma-linolenoyl-CoA [cytosol] → gamma-linolenoyl-CoA [endoplasmic reticulum] | several | - | - | 10049700, 10574970, 11389679, 11557028, 11564694, 12824232, 12930836, 14574404, 16288981, 911815 Closed in the default model.
Utilized Transport | dihomo-gamma-linolenoyl-CoA [cytosol] → dihomo-gamma-linolenoyl-CoA [endoplasmic reticulum] | several | - | - | 10049700, 10574970, 11389679, 11557028, 11564694, 12824232, 12930836, 14574404, 16288981, 911815 Closed in the default model.
Phosphate Transport In/Out via Na+ Symporter | 1.5 Na+ [extracellular] + Pi [extracellular] ⇌ 1.5 Na+ [cytosol] + Pi [cytosol] | several | - | SLC20A1 or SLC20A2 | 12759754
Transport of Acetylcarnitine from Peroxisomes to Cytosol | O-acetylcarnitine [peroxisome] → O-acetylcarnitine [cytosol] | several | - | SLC25A20 | 11257506 Closed in the default model.
O-Acetylcarnintine Transport into Mitochondria via Diffusion | O-acetylcarnitine [cytosol] ⇌ O-acetylcarnitine [mitochondria] | several | 3.1.3.2 | SLC25A20 | 14598172, 977593
Transport of O-Acetylcarnitine | Na+ [cytosol] + O-acetylcarnitine [cytosol] ⇌ Na+ [extracellular] + O-acetylcarnitine [extracellular] | several | - | SLC22A5 | -
Transport of Acetyl Carnitine | O-acetylcarnitine [extracellular] → O-acetylcarnitine [cytosol] | several | - | - | - Closed in the default model.
Transport of Dimethylnonanoylcarnitine from Peroxisomes to Cytosol | 4,8-dimethylnonanoylcarnitine [peroxisome] → 4,8-dimethylnonanoylcarnitine [cytosol] | several | - | SLC25A20 | - Closed in the default model.
Transport of Docosapentenoylcoa into Peroxisomes. | (4Z,7Z,10Z,13Z,16Z)-docosapentaenoyl-CoA [cytosol] + ATP [cytosol] + H2O [cytosol] → (4Z,7Z,10Z,13Z,16Z)-docosapentaenoyl-CoA [peroxisome] + ADP [cytosol] + H+ [cytosol] + Pi [cytosol] | several | - | ABCD1 and ABCD2 | 18854420
Transport of 13-Docosenoylcoa into Peroxisomes | ATP [cytosol] + H2O [cytosol] + 13-Docosenoyl Coenzyme A [cytosol] → ADP [cytosol] + H+ [cytosol] + Pi [cytosol] + 13-Docosenoyl Coenzyme A [peroxisome] | several | - | ABCD1 and ABCD2 | 18854420
Transport of Behenoylcoa into Peroxisomes | ATP [cytosol] + docosanoyl-CoA [cytosol] + H2O [cytosol] → ADP [cytosol] + docosanoyl-CoA [peroxisome] + H+ [cytosol] + Pi [cytosol] | several | - | ABCD1 and ABCD2 | 18854420
Transport of Nervonylcoa into Peroxisomes | (15Z)-tetracosenoyl-CoA [cytosol] + ATP [cytosol] + H2O [cytosol] → (15Z)-tetracosenoyl-CoA [peroxisome] + ADP [cytosol] + H+ [cytosol] + Pi [cytosol] | several | - | ABCD1 and ABCD2 | 18854420
Transport of Phytanoylcoa from Cytosol to Peroxisomes. | ATP [cytosol] + H2O [cytosol] + phytanoyl-CoA [cytosol] → ADP [cytosol] + H+ [cytosol] + phytanoyl-CoA [peroxisome] + Pi [cytosol] | several | - | ABCD3 | 11356164
Transport of Stearidonylcoa into Peroxisomes. | (6Z,9Z,12Z,15Z)-octadecatetraenoyl-CoA [cytosol] + ATP [cytosol] + H2O [cytosol] → ADP [cytosol] + H+ [cytosol] + Pi [cytosol] + (6Z,9Z,12Z,15Z)-octadecatetraenoyl-CoA [peroxisome] | several | - | ABCD1 | -
Transport of Alanylalanine by the Apical Pept1 Amino Acid Transporters | H+ [extracellular] + D-alanyl-D-alanine [extracellular] → H+ [cytosol] + D-alanyl-D-alanine [cytosol] | several | - | SLC15A1 | 7858848, 14965252, 14977407, 10330047 Closed in the default model.
Transport of L-Carnosine by the Apical Pept1 Amino Acid Transporters | H+ [extracellular] + carnosine [extracellular] → carnosine [cytosol] + H+ [cytosol] | several | - | SLC15A1 | 7858848, 14965252, 14977407, 10330047 Closed in the default model.
Transport of Carnosine | carnosine [extracellular] ⇌ carnosine [cytosol] | several | - | - | -
Transport of Glycyl-Glycine by the Apical Pept1 Amino Acid Transporters | Glycyl-Glycine [extracellular] → Glycyl-Glycine [cytosol] | several | - | SLC15A1 | 7858848, 14965252, 14977407, 10330047 Closed in the default model.
Hydrolysis of Glycylycine for Uptake | H2O + Glycyl-Glycine → 2 glycine | cytosol | - | CNDP2 or CNDP1 | 6993048, 4652039, 4919261, 20178671, 12473676 Closed in the default model.
Transport of Glycylphenylalanine by the Apical Pept1 Amino Acid Transporters | H+ [extracellular] + Glycyl-Phenylalanine [extracellular] → H+ [cytosol] + Glycyl-Phenylalanine [cytosol] | several | - | SLC15A1 | 7858848, 14965252, 14977407, 10330047 Closed in the default model.
Transport of Glycylsarcosine by the Apical Pept1 Amino Acid Transporters | H+ [extracellular] + Glycylsarcosine [extracellular] → H+ [cytosol] + Glycylsarcosine [cytosol] | several | - | SLC15A1 | 7858848, 14965252, 14977407, 10330047
Transport of L-Histidine by Hpt3 Or Hpt4 Peptide Transporters | H+ [lysosome] + histidine [lysosome] → H+ [cytosol] + histidine [cytosol] | several | - | SLC15A3 or SLC15A4 | 16289537, 12905028, 17681807
Transport of Leucylglycine by the Apical Pept1 Amino Acid Transporters | H+ [extracellular] + Leucyl-Glycine [extracellular] → H+ [cytosol] + Leucyl-Glycine [cytosol] | several | - | SLC15A1 | 7858848, 14965252, 14977407, 10330047 Closed in the default model.
Hydrolysis of Leucylglycine | H2O + Leucyl-Glycine → glycine + leucine | cytosol | - | - | - Closed in the default model.
Efflux of Alpha-Tocopherol into the Lyphatics in Chylomicrons | alpha-tocopherol [cytosol] + ATP [cytosol] + H2O [cytosol] → ADP [cytosol] + alpha-tocopherol [extracellular] + H+ [cytosol] + Pi [cytosol] | several | - | ABCA1 | 15213020, 17320165
Transport of 3Aib_D into Mitochondria | D-3-amino-isobutanoate [cytosol] ⇌ D-3-amino-isobutanoate [mitochondria] | several | - | - | -
Diffusion of S-Adenosyl-L-Homocysteine | SAH [mitochondria] ⇌ SAH [cytosol] | several | - | - | 8283303
Transport of Q10 | ubiquinone [extracellular] ⇌ ubiquinone [cytosol] | several | - | - | -
Transport of dATP into Mitochondria | dATP [cytosol] → dATP [mitochondria] | several | - | - | 16816105, 17403938 Closed in the default model.
Transport of dCTP into Mitochondria | dCTP [cytosol] → dCTP [mitochondria] | several | - | - | 16816105, 17403938 Closed in the default model.
Transport of dGTP into Mitochondria | dGTP [cytosol] → dGTP [mitochondria] | several | - | - | 16816105, 17403938 Closed in the default model.
Transport of Dihydroxyacetone Phosphate into Cytosol | DHAP [mitochondria] → DHAP [cytosol] | several | - | - | -
MAR04393 | DHAP [cytosol] → DHAP [peroxisome] | several | - | - | 17045662 Closed in the default model.
Transport of dTTP into Mitochondria | dTTP [cytosol] → dTTP [mitochondria] | several | - | - | 16816105, 17403938 Closed in the default model.
Acid Phosphatase (FMN), Extracellular | H2O + FMN → Pi + riboflavin | extracellular | - | ACP1 or ALPI | - Closed in the default model.
MAR06505 | riboflavin [cytosol] ⇌ riboflavin [extracellular] | several | - | - | -
MAR08730 | ATP [cytosol] + H2O [cytosol] + riboflavin [extracellular] → ADP [cytosol] + H+ [cytosol] + Pi [cytosol] + riboflavin [cytosol] | several | - | SLC52A3 | - Closed in the default model.
Secretion of Riboflavin | ATP [cytosol] + H2O [cytosol] + riboflavin [cytosol] → ADP [cytosol] + H+ [cytosol] + Pi [cytosol] + riboflavin [extracellular] | several | - | SLC52A1 or SLC52A2 | 21854757, 20463145 Closed in the default model.
K Transport | H+ [cytosol] + K+ [extracellular] → H+ [extracellular] + K+ [cytosol] | several | - | - | - Closed in the default model.
Transport of NAD into Mitochondria | NAD+ [cytosol] → NAD+ [mitochondria] | several | - | - | - Closed in the default model.
(R)-Pantetheine Amidohydrolase | H2O + pantetheine → pantothenate + cysteamine | extracellular | - | - | - Closed in the default model.
Cysteamine:Oxygen Oxidoreductase, Extracellular | O2 + cysteamine → H+ + hypotaurine | extracellular | - | - | - Closed in the default model.
MAR04721 | Na+ [extracellular] + pantothenate [extracellular] → Na+ [cytosol] + pantothenate [cytosol] | several | - | SLC5A6 | 10334869, 12603856, 17024033, 9516450
Release of Pantothenate | pantothenate [cytosol] → pantothenate [extracellular] | several | - | - | 21749321 Closed in the default model.
MAR08930 | ATP [cytosol] + H2O [cytosol] + 2 Na+ [extracellular] + pantothenate [extracellular] → ADP [cytosol] + H+ [cytosol] + 2 Na+ [cytosol] + pantothenate [cytosol] + Pi [cytosol] | several | - | SLC5A6 | -
Transport of (R)-Pantothenate | pantothenate [extracellular] ⇌ pantothenate [cytosol] | several | - | - | -
MAR09607 | 2 Na+ [extracellular] + pantothenate [extracellular] → 2 Na+ [cytosol] + pantothenate [cytosol] | several | - | SLC5A6 | -
Pantothenate Sodium Symporter Ii | ATP [cytosol] + H2O [cytosol] + Na+ [extracellular] + pantothenate [extracellular] → ADP [cytosol] + H+ [cytosol] + Na+ [cytosol] + pantothenate [cytosol] + Pi [cytosol] | several | - | SLC5A6 | 10329687, 10334869, 12646417, 15561972, 9516450
Diphopshate Transporter, Mitochondrial | PPi [cytosol] → PPi [mitochondria] | several | - | - | - Closed in the default model.
Phosphopantetheine Adenylyltransferase, Extracellular | ATP + H+ + phosphopantetheine → PPi + dephospho-CoA | extracellular | - | - | - Closed in the default model.
Transport of Ubiquinol into Lymph | ubiquinol [cytosol] ⇌ ubiquinol [extracellular] | several | - | - | 17482886
Secretion of Sulfocysteine into Extracellular Space | S-Sulfo-L-Cysteine [cytosol] → S-Sulfo-L-Cysteine [extracellular] | several | - | - | 2621485 Closed in the default model.
Transport of Ubiquinol into Cytosol | ubiquinol [mitochondria] ⇌ ubiquinol [cytosol] | several | - | - | -
Transport of Ubiquinone into Mitochondria | ubiquinone [cytosol] → ubiquinone [mitochondria] | several | - | - | - Closed in the default model.
Transport of 3- (4-Hydroxyphenyl)Pyruvate | 4-hydroxyphenylpyruvate [extracellular] ⇌ 4-hydroxyphenylpyruvate [cytosol] | several | - | - | -
MAR06781 | 4-hydroxyphenylpyruvate [cytosol] + H+ [cytosol] → 4-hydroxyphenylpyruvate [mitochondria] + H+ [mitochondria] | several | - | - | - Closed in the default model.
Transport of 3-Methyl-2-Oxobutanoate | 3-methyl-2-oxobutyrate [extracellular] ⇌ 3-methyl-2-oxobutyrate [cytosol] | several | - | - | -
MAR03746 | 3-methyl-2-oxobutyrate [cytosol] → 3-methyl-2-oxobutyrate [mitochondria] | several | - | - | - Closed in the default model.
3-Methyl-2-Oxobutanoate Mitochondrial Transport via Proton Symport | 3-methyl-2-oxobutyrate [cytosol] + H+ [cytosol] → 3-methyl-2-oxobutyrate [mitochondria] + H+ [mitochondria] | several | - | - | 8428987
Transport of 3-Methyl-2-Oxopentanoate | 2-oxo-3-methylvalerate [extracellular] ⇌ 2-oxo-3-methylvalerate [cytosol] | several | - | - | -
MAR08093 | 2-oxo-3-methylvalerate [cytosol] + H+ [cytosol] → 2-oxo-3-methylvalerate [mitochondria] + H+ [mitochondria] | several | - | - | -
Transport of 4-Methyl-2-Oxopentanoate | 4-methyl-2-oxopentanoate [extracellular] ⇌ 4-methyl-2-oxopentanoate [cytosol] | several | - | - | -
MAR08099 | 4-methyl-2-oxopentanoate [cytosol] + H+ [cytosol] → 4-methyl-2-oxopentanoate [mitochondria] + H+ [mitochondria] | several | - | - | -
Transport of 5-S-Methyl-5-Thioadenosine | 5-methylthioadenosine [extracellular] → 5-methylthioadenosine [cytosol] | several | - | - | - Closed in the default model.
Transport of 5-Oxoprolinate | 2 Na+ [extracellular] + 5-oxoproline [extracellular] ⇌ 5-oxoproline [cytosol] + 2 Na+ [cytosol] | several | - | - | -
Transport of S-Adenosyl-L-Homocysteine | SAH [extracellular] → SAH [cytosol] | several | - | - | - Closed in the default model.
Transport of 5-Amino-1- (5-Phospho-D-Ribosyl)Imidazole-4-Carboxamide | AICAR [extracellular] → AICAR [cytosol] | several | 1.1.1.44 | - | - Closed in the default model.
Transport of Anthranilate | anthranilate [extracellular] ⇌ anthranilate [cytosol] | several | - | - | -
Transport of N-Carbamoyl-L-Aspartate | N-carbamoyl-L-aspartate [extracellular] → N-carbamoyl-L-aspartate [cytosol] | several | - | - | - Closed in the default model.
Transport of Glyceraldehyde | Na+ [extracellular] + glyceraldehyde [extracellular] ⇌ glyceraldehyde [cytosol] + Na+ [cytosol] | several | - | - | -
Transport of 3-Ureidopropionate | H+ [extracellular] + 3-ureidopropionate [extracellular] → 3-ureidopropionate [cytosol] + H+ [cytosol] | several | - | - | - Closed in the default model.
Transport of 3-Ureidopropionate | 3-ureidopropionate [extracellular] → 3-ureidopropionate [cytosol] | several | - | - | - Closed in the default model.
Transport of Kynurenic Acid | 4-hydroxy-2-quinolinecarboxylic acid [extracellular] → 4-hydroxy-2-quinolinecarboxylic acid [cytosol] | several | - | - | - Closed in the default model.
Transport of 3-Hydroxyanthranilate | 3-hydroxyanthranilate [extracellular] ⇌ 3-hydroxyanthranilate [cytosol] | several | - | - | -
Transport of 2-Phospho-D-Glycerate | 2-phospho-D-glycerate [extracellular] ⇌ 2-phospho-D-glycerate [cytosol] | several | - | - | -
Transport of Choline Phosphate | phosphocholine [extracellular] ⇌ phosphocholine [cytosol] | several | - | - | -
MAR08244 | phosphocholine [cytosol] ⇌ phosphocholine [lysosome] | several | - | - | -
MAR08243 | phosphocholine [cytosol] ⇌ phosphocholine [Golgi apparatus] | several | - | - | -
Choline Phosphate Intracellular Transport | phosphocholine [cytosol] ⇌ phosphocholine [nucleus] | several | - | - | -
Transport of Cystine | L-cystathionine [extracellular] ⇌ L-cystathionine [cytosol] | several | - | - | -
Transport of dCMP | dCMP [extracellular] ⇌ dCMP [cytosol] | several | - | - | -
DCMPtm | dCMP [mitochondria] ⇌ dCMP [cytosol] | several | - | - | -
Transport of Dihydroxyacetone Phosphate | DHAP [extracellular] → DHAP [cytosol] | several | - | - | - Closed in the default model.
Transport of Dimethylglycine | dimethylglycine [extracellular] ⇌ dimethylglycine [cytosol] | several | - | - | -
MAR08438 | dimethylglycine [cytosol] ⇌ dimethylglycine [mitochondria] | several | - | - | -
Transport of Fumarate | fumarate [extracellular] ⇌ fumarate [cytosol] | several | - | - | -
MAR03971 | fumarate [cytosol] + Pi [mitochondria] → fumarate [mitochondria] + Pi [cytosol] | several | - | SLC25A10 | - Closed in the default model.
MAR08741 | fumarate [cytosol] + sulfite [mitochondria] → fumarate [mitochondria] + sulfite [cytosol] | several | - | SLC25A10 | - Closed in the default model.
MAR08742 | fumarate [cytosol] + sulfate [mitochondria] → fumarate [mitochondria] + sulfate [cytosol] | several | - | SLC25A10 | - Closed in the default model.
Transport of Glycerophosphocholine | sn-glycerol-3-PC [extracellular] ⇌ sn-glycerol-3-PC [cytosol] | several | - | - | -
Transport of D-Glucuronate | glucuronate [extracellular] ⇌ glucuronate [cytosol] | several | - | - | -
MAR08887 | glucuronate [cytosol] + H+ [cytosol] ⇌ glucuronate [lysosome] + H+ [lysosome] | several | - | SLC17A5 | -
MAR08886 | glucuronate [cytosol] → glucuronate [endoplasmic reticulum] | several | - | - | -
Transport of Xanthine | xanthine [extracellular] ⇌ xanthine [cytosol] | several | - | - | -
MAR04647 | xanthine [cytosol] → xanthine [peroxisome] | several | - | - | - Closed in the default model.
Transport of XMP | xanthosine-5-phosphate [extracellular] ⇌ xanthosine-5-phosphate [cytosol] | several | - | - | -
Transport of Xanthosine | xanthosine [extracellular] ⇌ xanthosine [cytosol] | several | - | - | -
Transport of 3-Phospho-D-Glycerate | 3-phospho-D-glycerate [extracellular] ⇌ 3-phospho-D-glycerate [cytosol] | several | - | - | -
MAR04367 | 3-phospho-D-glycerate [cytosol] ⇌ 3-phospho-D-glycerate [mitochondria] | several | - | - | 4358819
Transport of UDP-Glucuronate | UDP-glucuronate [extracellular] ⇌ UDP-glucuronate [cytosol] | several | - | - | -
MAR07568 | UDP-glucuronate [cytosol] + UDP-N-acetylglucosamine [cytosol] → 2 H+ [cytosol] + hyaluronan biosynthesis, precursor 1 [extracellular] + 2 UDP [cytosol] | several | 2.4.1.212 | HAS3 or HAS1 or HAS2 | - Closed in the default model.
MAR07569 | hyaluronan biosynthesis, precursor 1 [extracellular] + UDP-glucuronate [cytosol] + UDP-N-acetylglucosamine [cytosol] → 2 H+ [cytosol] + hyaluronate [extracellular] + 2 UDP [cytosol] | several | 2.4.1.212 | HAS3 or HAS1 or HAS2 | - Closed in the default model.
MAR07570 | hyaluronate [extracellular] → hyaluronate [lysosome] | several | - | - | -
MAR04123 | UDP-glucuronate [cytosol] → UDP-glucuronate [endoplasmic reticulum] | several | - | - | 16611737, 18307097 Closed in the default model.
Transport of IMP | IMP [extracellular] ⇌ IMP [cytosol] | several | - | - | -
Transport of Glycerophosphoric Acid | sn-glycerol-3-phosphate [extracellular] ⇌ sn-glycerol-3-phosphate [cytosol] | several | - | - | -
MAR06389 | Pi [mitochondria] + sn-glycerol-3-phosphate [cytosol] → Pi [cytosol] + sn-glycerol-3-phosphate [mitochondria] | several | - | SLC37A1 | 12811562
MAR08891 | sn-glycerol-3-phosphate [cytosol] → sn-glycerol-3-phosphate [mitochondria] | several | - | - | - Closed in the default model.